De Novo Triacylglycerol Biosynthesis TG(18:1(9Z)/16:0/18:3(6Z,9Z,12Z)) (SMP0022174, PW023049)

Organism: Homo sapiens
Category: Metabolite Pathway / Metabolic

Reactions and transport
1. NADH + Dihydroxyacetone phosphate + Hydrogen Ion => NAD + Glycerol 3-phosphate; catalyst: Glycerol-3-phosphate dehydrogenase [NAD(+)], cytoplasmic (GPD1)
2. Oleoyl-CoA + Glycerol 3-phosphate => Coenzyme A + LPA(18:1(9Z)/0:0); catalyst: Glycerol-3-phosphate acyltransferase 1, mitochondrial (GPAM)
3. LPA(18:1(9Z)/0:0) + Palmityl-CoA => Coenzyme A + PA(18:1(9Z)/16:0); catalyst: 1-acyl-sn-glycerol-3-phosphate acyltransferase alpha (AGPAT1)
4. Water + PA(18:1(9Z)/16:0) => DG(18:1(9Z)/16:0/0:0) + Phosphate; catalyst: Phosphatidate phosphatase LPIN1 (LPIN1)
5. DG(18:1(9Z)/16:0/0:0) + gamma-Linolenoyl-CoA => Coenzyme A + TG(18:1(9Z)/16:0/18:3(6Z,9Z,12Z)); catalyst: Diacylglycerol O-acyltransferase 1 (DGAT1)

Linked pathways
Glycolysis via Dihydroxyacetone phosphate

Proteins
1-acyl-sn-glycerol-3-phosphate acyltransferase alpha (AGPAT1, Q99943); Diacylglycerol O-acyltransferase 1 (DGAT1, O75907); Glycerol-3-phosphate acyltransferase 1, mitochondrial (GPAM, Q9HCL2); Glycerol-3-phosphate dehydrogenase [NAD(+)], cytoplasmic (GPD1, P21695); Phosphatidate phosphatase LPIN1 (LPIN1, Q14693)

Metabolites
Coenzyme A; DG(18:1(9Z)/16:0/0:0); Dihydroxyacetone phosphate; Glycerol 3-phosphate; Hydrogen Ion; LPA(18:1(9Z)/0:0); NAD; NADH; Oleoyl-CoA; PA(18:1(9Z)/16:0); Palmityl-CoA; Phosphate; TG(18:1(9Z)/16:0/18:3(6Z,9Z,12Z)); Water; gamma-Linolenoyl-CoA

Description
A triglyceride (TG, triacylglycerol, TAG, or triacylglyceride) is an ester derived from glycerol and three fatty acids. Triglycerides are the main constituents of body fat in humans and other animals, as well as vegetable fat. They are also present in the blood to enable the bidirectional transference of adipose fat and blood glucose from the liver, and are a major component of human skin oils. (Wikipedia) De novo biosynthesis of triglycerides is also known as the phosphatidic acid pathway, and it is mainly associated with the liver and adipose tissue. All membrane-localized enzymes are coloured dark green in the image. First, dihydroxyacetone phosphate (or glycerone phosphate) from glycolysis is used by the cytosolic enzyme glycerol-3-phosphate dehydrogenase [NAD(+)] to synthesize sn-glycerol 3-phosphate. Second, the mitochondrial outer membrane enzyme glycerol-3-phosphate acyltransferase esterifies an acyl-group to the sn-1 position of sn-glycerol 3-phosphate to form 1-acyl-sn-glycerol 3-phosphate (lysophosphatidic acid or LPA). The next three steps are localized to the endoplasmic reticulum membrane. The enzyme 1-acyl-sn-glycerol-3-phosphate acyltransferase converts LPA into phosphatidic acid (1,2-diacyl-sn-glycerol 3-phosphate) by esterifying an acyl-group to the sn-2 position of the glycerol backbone. Next, magnesium-dependent phosphatidate phosphatase catalyzes the conversion of phosphatidic acid into diacylglycerol. Last, the enzyme diacylglycerol O-acyltransferase synthesizes triacylglycerol from diacylglycerol and a fatty acyl-CoA.

References
PMID 18238778, PMID 21873652, PMID 16214399, PMID 8944226, PMID 24549054, PMID 7772607, PMID 14702039, PMID 17974005